Valine, leucine and isoleucine degradation - Streptomyces sp. CNQ-509
KEGG pathway strc00280
Organism: Streptomyces sp. CNQ-509 (Prokaryotes > Bacteria > Actinomycetota > Streptomyces)
Projected from a reference pathway through KEGG orthologs, so not all of it need apply to this organism.
Class: Metabolism > Amino acid metabolism

Propanoyl-CoA metabolism, propanoyl-CoA => succinyl-CoA (module M00741, complete in this genome)
(1) Propanoyl-CoA => (S)-Methylmalonyl-CoA. ATP + Propanoyl-CoA + HCO3- <=> ADP + Orthophosphate + (S)-Methylmalonyl-CoA (R01859, EC 6.4.1.3). Catalysed by acetyl-CoA/propionyl-CoA/long-chain acyl-CoA carboxylase, biotin carboxylase, biotin carboxyl carrier protein: AA958_22205; propionyl-CoA/long-chain acyl-CoA carboxylase carboxyl transferase subunit: AA958_22225; acyl-CoA carboxylase epsilon subunit: AA958_22220.
(2) (S)-Methylmalonyl-CoA <=> (R)-Methylmalonyl-CoA. (R)-Methylmalonyl-CoA <=> (S)-Methylmalonyl-CoA (R02765, EC 5.1.99.1). Catalysed by methylmalonyl-CoA/ethylmalonyl-CoA epimerase: AA958_24990.
(3) (R)-Methylmalonyl-CoA <=> Succinyl-CoA (R00833, EC 5.4.99.2). Catalysed by methylmalonyl-CoA mutase: AA958_33750, AA958_33755; methylmalonyl-CoA mutase, N-terminal domain: AA958_21970.

Leucine degradation, leucine => acetoacetate + acetyl-CoA (module M00036, partly present)
(1) L-Leucine <=> 4-Methyl-2-oxopentanoate. L-Leucine + 2-Oxoglutarate <=> 4-Methyl-2-oxopentanoate + L-Glutamate (R01090, EC 2.6.1.42). Catalysed by branched-chain amino acid aminotransferase: AA958_03420, AA958_25620.
(2) 4-Methyl-2-oxopentanoate + Enzyme N6-(lipoyl)lysine => [Dihydrolipoyllysine-residue (2-methylpropanoyl)transferase] S-(3-methylbutanoyl)dihydrolipoyllysine. 4-Methyl-2-oxopentanoate + Thiamin diphosphate <=> 3-Methyl-1-hydroxybutyl-ThPP + CO2 (R07601, EC 1.2.4.4). Catalysed by 2-oxoisovalerate dehydrogenase E1 component subunit alpha: AA958_16455, AA958_16520; 2-oxoisovalerate dehydrogenase E1 component subunit beta: AA958_16460, AA958_16525. Then: 3-Methyl-1-hydroxybutyl-ThPP + Enzyme N6-(lipoyl)lysine <=> [Dihydrolipoyllysine-residue (2-methylpropanoyl)transferase] S-(3-methylbutanoyl)dihydrolipoyllysine + Thiamin diphosphate (R07602, EC 1.2.4.4). Catalysed by 2-oxoisovalerate dehydrogenase E1 component subunit alpha: AA958_16455, AA958_16520; 2-oxoisovalerate dehydrogenase E1 component subunit beta: AA958_16460, AA958_16525.
(3) [Dihydrolipoyllysine-residue (2-methylpropanoyl)transferase] S-(3-methylbutanoyl)dihydrolipoyllysine => 3-Methylbutanoyl-CoA + Enzyme N6-(dihydrolipoyl)lysine. 3-Methylbutanoyl-CoA + Enzyme N6-(dihydrolipoyl)lysine <=> CoA + [Dihydrolipoyllysine-residue (2-methylpropanoyl)transferase] S-(3-methylbutanoyl)dihydrolipoyllysine (R04097, EC 2.3.1.168). Catalysed by 2-oxoisovalerate dehydrogenase E2 component (dihydrolipoyl transacylase): AA958_16465, AA958_16530.
(4) Enzyme N6-(dihydrolipoyl)lysine => Enzyme N6-(lipoyl)lysine. Enzyme N6-(dihydrolipoyl)lysine + NAD+ <=> Enzyme N6-(lipoyl)lysine + NADH + H+ (R07618, EC 1.8.1.4). Catalysed by dihydrolipoyl dehydrogenase: AA958_06950.
(5) From the product of step 3: 3-Methylbutanoyl-CoA => 3-Methylcrotonyl-CoA. 3-Methylbutanoyl-CoA + FAD <=> 3-Methylcrotonyl-CoA + FADH2 (R04095, EC 1.3.8.7). Catalysed by acyl-CoA dehydrogenase: AA958_04530, AA958_27725, AA958_29420.
(6) 3-Methylcrotonyl-CoA => 3-Methylglutaconyl-CoA. ATP + 3-Methylcrotonyl-CoA + HCO3- <=> ADP + Orthophosphate + 3-Methylglutaconyl-CoA (R04138, EC 6.4.1.4). Catalysed by 3-methylcrotonyl-CoA carboxylase alpha subunit: AA958_10335; 3-methylcrotonyl-CoA carboxylase beta subunit: AA958_10330.
(7) 3-Methylglutaconyl-CoA <=> (S)-3-Hydroxy-3-methylglutaryl-CoA. Reaction R02085. No gene is listed for this step.
(8) (S)-3-Hydroxy-3-methylglutaryl-CoA => Acetoacetate. (S)-3-Hydroxy-3-methylglutaryl-CoA <=> Acetyl-CoA + Acetoacetate (R01360, EC 4.1.3.4). Catalysed by hydroxymethylglutaryl-CoA lyase: AA958_10340.

Further reactions
3-Methyl-2-oxobutanoic acid + Thiamin diphosphate => 2-Methyl-1-hydroxypropyl-ThPP. 3-Methyl-2-oxobutanoic acid + Thiamin diphosphate <=> 2-Methyl-1-hydroxypropyl-ThPP + CO2 (R07599, EC 1.2.4.4). Catalysed by 2-oxoisovalerate dehydrogenase E1 component subunit alpha: AA958_16455, AA958_16520; 2-oxoisovalerate dehydrogenase E1 component subunit beta: AA958_16460, AA958_16525.
2-Methyl-1-hydroxypropyl-ThPP + Enzyme N6-(lipoyl)lysine <=> [Dihydrolipoyllysine-residue (2-methylpropanoyl)transferase] S-(2-methylpropanoyl)dihydrolipoyllysine + Thiamin diphosphate (R07600, EC 1.2.4.4). Catalysed by 2-oxoisovalerate dehydrogenase E1 component subunit alpha: AA958_16455, AA958_16520; 2-oxoisovalerate dehydrogenase E1 component subunit beta: AA958_16460, AA958_16525.
(S)-3-Methyl-2-oxopentanoic acid + Thiamin diphosphate => 2-Methyl-1-hydroxybutyl-ThPP. (S)-3-Methyl-2-oxopentanoic acid + Thiamin diphosphate <=> 2-Methyl-1-hydroxybutyl-ThPP + CO2 (R07603, EC 1.2.4.4). Catalysed by 2-oxoisovalerate dehydrogenase E1 component subunit alpha: AA958_16455, AA958_16520; 2-oxoisovalerate dehydrogenase E1 component subunit beta: AA958_16460, AA958_16525.
Enzyme N6-(lipoyl)lysine + 2-Methyl-1-hydroxybutyl-ThPP => [Dihydrolipoyllysine-residue (2-methylpropanoyl)transferase] S-(2-methylbutanoyl)dihydrolipoyllysine + Thiamin diphosphate. 2-Methyl-1-hydroxybutyl-ThPP + Enzyme N6-(lipoyl)lysine <=> [Dihydrolipoyllysine-residue (2-methylpropanoyl)transferase] S-(2-methylbutanoyl)dihydrolipoyllysine + Thiamin diphosphate (R07604, EC 1.2.4.4). Catalysed by 2-oxoisovalerate dehydrogenase E1 component subunit alpha: AA958_16455, AA958_16520; 2-oxoisovalerate dehydrogenase E1 component subunit beta: AA958_16460, AA958_16525.
[Dihydrolipoyllysine-residue (2-methylpropanoyl)transferase] S-(2-methylbutanoyl)dihydrolipoyllysine => (S)-2-Methylbutanoyl-CoA + Enzyme N6-(dihydrolipoyl)lysine. (S)-2-Methylbutanoyl-CoA + Enzyme N6-(dihydrolipoyl)lysine <=> CoA + [Dihydrolipoyllysine-residue (2-methylpropanoyl)transferase] S-(2-methylbutanoyl)dihydrolipoyllysine (R03174, EC 2.3.1.168). Catalysed by 2-oxoisovalerate dehydrogenase E2 component (dihydrolipoyl transacylase): AA958_16465, AA958_16530.
(S)-2-Methylbutanoyl-CoA => 2-Methylbut-2-enoyl-CoA. (S)-2-Methylbutanoyl-CoA + Acceptor <=> 2-Methylbut-2-enoyl-CoA + Reduced acceptor (R03172, EC 1.3.8.5, 1.3.8.7). Catalysed by acyl-CoA dehydrogenase: AA958_04530, AA958_27725, AA958_29420; short-chain 2-methylacyl-CoA dehydrogenase: AA958_10345.
2-Methylbut-2-enoyl-CoA => (2S,3S)-3-Hydroxy-2-methylbutanoyl-CoA. (2S,3S)-3-Hydroxy-2-methylbutanoyl-CoA <=> 2-Methylbut-2-enoyl-CoA + H2O (R04204, EC 4.2.1.17). Catalysed by enoyl-CoA hydratase: AA958_25260; 3-hydroxyacyl-CoA dehydrogenase / enoyl-CoA hydratase / 3-hydroxybutyryl-CoA epimerase: AA958_32065.
(2S,3S)-3-Hydroxy-2-methylbutanoyl-CoA <=> 2-Methylacetoacetyl-CoA. (2S,3S)-3-Hydroxy-2-methylbutanoyl-CoA + NAD+ <=> 2-Methylacetoacetyl-CoA + NADH + H+ (R04203, EC 1.1.1.35). Catalysed by 3-hydroxyacyl-CoA dehydrogenase / enoyl-CoA hydratase / 3-hydroxybutyryl-CoA epimerase: AA958_32065.
2-Methylacetoacetyl-CoA => Propanoyl-CoA + Acetyl-CoA. Propanoyl-CoA + Acetyl-CoA <=> CoA + 2-Methylacetoacetyl-CoA (R00927, EC 2.3.1.16). Catalysed by acetyl-CoA acyltransferase: AA958_06345, AA958_27835.
Acetyl-CoA <=> Acetoacetyl-CoA. 2 Acetyl-CoA <=> CoA + Acetoacetyl-CoA (R00238, EC 2.3.1.16, 2.3.1.9). Catalysed by acetyl-CoA C-acetyltransferase: AA958_11595, AA958_12550, AA958_24995, AA958_32060; acetyl-CoA acyltransferase: AA958_06345, AA958_27835.
[Dihydrolipoyllysine-residue (2-methylpropanoyl)transferase] S-(2-methylpropanoyl)dihydrolipoyllysine => 2-Methylpropanoyl-CoA + Enzyme N6-(dihydrolipoyl)lysine. 2-Methylpropanoyl-CoA + Enzyme N6-(dihydrolipoyl)lysine <=> CoA + [Dihydrolipoyllysine-residue (2-methylpropanoyl)transferase] S-(2-methylpropanoyl)dihydrolipoyllysine (R02662, EC 2.3.1.168). Catalysed by 2-oxoisovalerate dehydrogenase E2 component (dihydrolipoyl transacylase): AA958_16465, AA958_16530.
2-Methylpropanoyl-CoA => 2-Methylprop-2-enoyl-CoA. 2-Methylpropanoyl-CoA + Acceptor <=> 2-Methylprop-2-enoyl-CoA + Reduced acceptor (R02661, EC 1.3.8.5, 1.3.8.7). Catalysed by acyl-CoA dehydrogenase: AA958_04530, AA958_27725, AA958_29420; short-chain 2-methylacyl-CoA dehydrogenase: AA958_10345.
2-Methylprop-2-enoyl-CoA => (S)-3-Hydroxyisobutyryl-CoA. 2-Methylprop-2-enoyl-CoA + H2O <=> (S)-3-Hydroxyisobutyryl-CoA (R04224, EC 4.2.1.17). Catalysed by enoyl-CoA hydratase: AA958_25260; 3-hydroxyacyl-CoA dehydrogenase / enoyl-CoA hydratase / 3-hydroxybutyryl-CoA epimerase: AA958_32065.
(S)-3-Hydroxyisobutyrate <=> (S)-Methylmalonate semialdehyde. (S)-3-Hydroxyisobutyrate + NAD+ <=> (S)-Methylmalonate semialdehyde + NADH + H+ (R05066, EC 1.1.1.31). Catalysed by 3-hydroxyisobutyrate dehydrogenase: AA958_33635.
(S)-Methylmalonate semialdehyde => Methylmalonate. (S)-Methylmalonate semialdehyde + NAD+ + H2O <=> Methylmalonate + NADH + H+ (R03869, EC 1.2.1.3). Catalysed by aldehyde dehydrogenase (NAD+): AA958_04595, AA958_13815, AA958_22140.
Methylmalonate => (R)-Methylmalonyl-CoA. Methylmalonate + CoA + ATP <=> (R)-Methylmalonyl-CoA + AMP + Diphosphate (R03383, EC 6.2.1.-). Catalysed by malonyl-CoA/methylmalonyl-CoA synthetase: AA958_04720.
3-Methylcrotonyl-CoA <=> 3-Hydroxyisovaleryl-CoA. 3-Hydroxyisovaleryl-CoA <=> 3-Methylcrotonyl-CoA + H2O (R04137, EC 4.2.1.17). Catalysed by enoyl-CoA hydratase: AA958_25260; 3-hydroxyacyl-CoA dehydrogenase / enoyl-CoA hydratase / 3-hydroxybutyryl-CoA epimerase: AA958_32065.
Acetoacetate => Acetoacetyl-CoA. ATP + Acetoacetate + CoA <=> AMP + Diphosphate + Acetoacetyl-CoA (R01357, EC 6.2.1.16). Catalysed by acetoacetyl-CoA synthetase: AA958_01600.
L-Valine <=> 3-Methyl-2-oxobutanoic acid. L-Valine + 2-Oxoglutarate <=> 3-Methyl-2-oxobutanoic acid + L-Glutamate (R01214, EC 2.6.1.42). Catalysed by branched-chain amino acid aminotransferase: AA958_03420, AA958_25620.
L-Valine <=> 3-Methyl-2-oxobutanoic acid. L-Valine + H2O + NAD+ <=> 3-Methyl-2-oxobutanoic acid + Ammonia + NADH + H+ (R01434, EC 1.4.1.23). Catalysed by valine dehydrogenase (NAD+): AA958_18465.
2-Methyl-3-oxopropanoate => Propanoyl-CoA. 2-Methyl-3-oxopropanoate + CoA + NAD+ <=> Propanoyl-CoA + CO2 + NADH + H+ (R00922, EC 1.2.1.27). Catalysed by malonate-semialdehyde dehydrogenase (acetylating) / methylmalonate-semialdehyde dehydrogenase: AA958_10190, AA958_13325.
L-Isoleucine <=> (S)-3-Methyl-2-oxopentanoic acid. L-Isoleucine + 2-Oxoglutarate <=> (S)-3-Methyl-2-oxopentanoic acid + L-Glutamate (R02199, EC 2.6.1.42). Catalysed by branched-chain amino acid aminotransferase: AA958_03420, AA958_25620.
L-3-Aminoisobutanoate <=> (S)-Methylmalonate semialdehyde. L-3-Aminoisobutanoate + 2-Oxoglutarate <=> (S)-Methylmalonate semialdehyde + L-Glutamate (R04188, EC 2.6.1.22). Catalysed by 4-aminobutyrate aminotransferase / (S)-3-amino-2-methylpropionate transaminase / 5-aminovalerate transaminase: AA958_26200.

Compounds on the reference map, across all species
Acetyl-CoA; Thiamin diphosphate; Succinyl-CoA; Propanoyl-CoA; L-Leucine; 3-Methyl-2-oxobutanoic acid; Acetoacetate; L-Valine; 4-Methyl-2-oxopentanoate; Acetoacetyl-CoA; 2-Methyl-3-oxopropanoate; (S)-3-Hydroxy-3-methylglutaryl-CoA; L-Isoleucine; 2-Methylpropanoyl-CoA; (S)-3-Methyl-2-oxopentanoic acid; (S)-Methylmalonyl-CoA; (R)-3-Amino-2-methylpropanoate; (R)-Methylmalonyl-CoA; Methylmalonate; 3-Methylbutanoyl-CoA; 3-Methylcrotonyl-CoA; 3-Methylglutaconyl-CoA; L-3-Aminoisobutanoate; 2-Methylacetoacetyl-CoA; 2-Methylbut-2-enoyl-CoA; 2-Methylprop-2-enoyl-CoA; (2S,3S)-3-Hydroxy-2-methylbutanoyl-CoA; Branched chain fatty acid; 3-Hydroxyisovaleryl-CoA; (S)-3-Hydroxyisobutyryl-CoA; (S)-3-Hydroxyisobutyrate; (S)-Methylmalonate semialdehyde; Enzyme N6-(lipoyl)lysine; Enzyme N6-(dihydrolipoyl)lysine; 3-Methyl-1-hydroxybutyl-ThPP; [Dihydrolipoyllysine-residue (2-methylpropanoyl)transferase] S-(3-methylbutanoyl)dihydrolipoyllysine; 2-Methyl-1-hydroxypropyl-ThPP; [Dihydrolipoyllysine-residue (2-methylpropanoyl)transferase] S-(2-methylpropanoyl)dihydrolipoyllysine; 2-Methyl-1-hydroxybutyl-ThPP; [Dihydrolipoyllysine-residue (2-methylpropanoyl)transferase] S-(2-methylbutanoyl)dihydrolipoyllysine; (S)-2-Methylbutanoyl-CoA; 3-Hydroxyisovalerate

Modules complete in this genome
Propanoyl-CoA metabolism, propanoyl-CoA => succinyl-CoA (M00741)

Related pathways
Citrate cycle (TCA cycle); Pyrimidine metabolism; Valine, leucine and isoleucine biosynthesis; Propanoate metabolism; Terpenoid backbone biosynthesis; Biosynthesis of type II polyketide backbone
